One subsystem of AGORA2 Cutibacterium acnes HL036PA2, a genome-scale metabolic model of Cutibacterium acnes HL036PA2, version 2.01: 6 reactions and 9 genes.

reaction | equation | compartment | EC | gene rule | PMID
S-Alkyl-L-cysteine S-oxide alkyl-sulfenate-lyase | S-Alkyl-L-cysteine S-oxide <-> 2-aminoacrylic acid + Alkyl sulfenate | cytosol | - | WP_002519144.1 | -
thiol-containing-reductant:hydroperoxide oxidoreductase | 2 Aryl thiol + Hydroperoxide <-> Water + alcohol + Oxidized thiol-containing reductant (R-S-S-R) | cytosol | - | WP_002516758.1 or WP_002514430.1 or WP_002515818.1 | -
2-mercaptoethanesulfonate,acetoacetate:NADP+ oxidoreductase | Acetoacetate + Coenzyme M + Nicotinamide adenine dinucleotide phosphate <-> Carbon dioxide + Nicotinamide adenine dinucleotide phosphate - reduced + 2-(2-Oxopropylthio)ethanesulfonate | cytosol | - | WP_002515813.1 | -
S-Methyl-3-phospho-1-thio-D-glycerate phosphohydrolase | Water + S-Methyl-3-phospho-1-thio-D-glycerate <-> proton + S-Methyl-1-thio-D-glycerate + hydrogenphosphate | cytosol | - | HMPREF9605_RS10840 | -
Thioredoxin reductase (EC 1.8.1.9) | proton + Nicotinamide adenine dinucleotide phosphate - reduced + Oxidized thioredoxin <-> Nicotinamide adenine dinucleotide phosphate + Reduced thioredoxin | cytosol | 1.8.1.9 | HMPREF9605_RS10900 | -
Thiosulfate thiol sulfurtransferase | 2 Reduced glutathione + thiosulfate(2-) <-> Oxidized glutathione + Hydrogen sulfide + Sulfite | cytosol | - | HMPREF9605_RS03030 or WP_002516976.1 | -

Subsystem: Sulfur metabolism